One subsystem of Generated from BioCyc Pathway/Genome Database (SystemsBioinformatics/pub-data), a genome-scale metabolic model of an organism or community that the file does not name: 10 reactions.

reaction | equation | compartment | EC | gene rule | PMID
rxn03872 | 3-hydroxypimeloyl-CoA + H+ -> 2-hydroxy-6-oxocyclohexane-1-carbonyl-CoA + H2O | CCO-CYTOSOL | - | - | -
6-oxocyclohex-1-ene-1-carbonyl-CoA hydro-lyase (2-hydroxy-6-oxocyclohexane-1-carbonyl-CoA-forming) | 2-hydroxy-6-oxocyclohexane-1-carbonyl-CoA -> 6-oxocyclohex-1-ene-1-carbonyl-CoA + H2O | CCO-CYTOSOL | - | - | -
rxn03863 | 6-hydroxycyclohex-1-ene-1-carbonyl-CoA + NAD+ <-> 6-oxocyclohex-1-ene-1-carbonyl-CoA + NADH + H+ | CCO-CYTOSOL | 1.1.1.368 | - | -
RXN-15010 | cyclohexane-1-carbonyl-CoA + H2O -> cyclohexane-1-carboxylate + CoA + H+ | CCO-CYTOSOL | 3.1.2.- | - | -
1.1.1.259-RXN | 3-hydroxypimeloyl-CoA + NAD+ <-> 3-oxopimeloyl-CoA + NADH + H+ | CCO-CYTOSOL | 1.1.1.259 | - | -
dicarboxylate 3oxoacyl-coa thiolase (c7:0) | 3-oxopimeloyl-CoA + CoA <-> acetyl-CoA + glutaryl-CoA | CCO-CYTOSOL | 2.3.1.- | - | -
RXN-15008 | crotonate + acetyl-CoA -> crotonyl-CoA + acetate | CCO-CYTOSOL | 2.8.3.- | - | -
4.2.1.100-RXN | 6-hydroxycyclohex-1-ene-1-carbonyl-CoA <-> cyclohex-1,5-diene-1-carbonyl-CoA + H2O | CCO-CYTOSOL | 4.2.1.100 | - | -
R265-RXN | cyclohex-1-ene-1-carbonyl-CoA + an oxidized electron-transfer flavoprotein + H+ <-> cyclohex-1,5-diene-1-carbonyl-CoA + a reduced electron-transfer flavoprotein | CCO-CYTOSOL | 1.3.8.10 | - | -
R282-RXN | cyclohexane-1-carbonyl-CoA + an oxidized electron-transfer flavoprotein + H+ <-> cyclohex-1-ene-1-carbonyl-CoA + a reduced electron-transfer flavoprotein | CCO-CYTOSOL | 1.3.8.11 | - | -

Subsystem: crotonate fermentation (to acetate and cyclohexane carboxylate)